One subsystem of AGORA2 Helicobacter pylori GAM254Ai, a genome-scale metabolic model of Helicobacter pylori GAM254Ai, version 2.01: 3 reactions and 4 genes.
Reactions are grouped by the subsystem they have in other AGORA2 strains.

reaction | equation | compartment | EC | gene rule | PMID
Inositol-1, 4, 5-Trisphosphate 3-Kinase | ATP + 1D-myo-inositol 1,4,5-trisphosphate(6-) -> ADP + H+ + 1D-myo-inositol 1,3,4,5-tetrakisphosphate(8-) | cytoplasm | - | HMPREF1415_RS05625 or WP_001951093.1 | -
myo-Inositol-hexakisphosphate 6-phosphohydrolase | H2O + myo-inositol hexakisphosphate(12-) <-> myo-inositol 1,3,4,5,6-pentakisphosphate(10-) + phosphate | cytoplasm | - | HMPREF1415_RS02865 | -
ATP:1-phosphatidyl-1D-myo-inositol-4-phosphate 5-phosphotransferase | ATP + 1-phosphatidyl-1D-myo-inositol 4-phosphate(3-) <-> ADP + H+ + phosphatidylinositol 4,5-bisphosphate | cytoplasm | - | WP_001951229.1 | -

Subsystem: Inositol phosphate metabolism